mitoMAP (repaired Mouse-GEM GPR patch) (james-os/Metabolic-pipeline): genome-scale metabolic model of Mus musculus
File mitoMAMMALmod_repaired.json in the GitHub repository james-os/Metabolic-pipeline.
//vmh.uni.lu). KEGG Ids can be found in the annotation.

The model has 560 reactions, 445 metabolites and 777 genes. Metabolites by compartment: cytosol 200, mitochondrion 175, external 70.

Subsystems (reactions, genes):
- Exchange and demand reactions: 71, 0
- FA synthesis - cytosolic: 32, 6
- Mitochondrial transporters - characterised: 30, 34
- Mitochondrial transporters - uncharacterised: 24, 0
- FA metabolism: 23, 17
- Boundary Conditions - Misc: 19, 0
- Boundary Conditions - Biomarkers: 17, 0
- Cardiolipin synthesis: 12, 19
- Tryptophan Metabolism: 11, 16
- Mitochondrial transport - diffusion / artificial: 11, 0
- Boundary conditions - nonessential amino acids: 11, 0
- TCA cycle: 10, 34
- Haem Synthesis: 10, 16
- Boundary conditions - core: 10, 0
- Glycolysis/gluconeogenesis: 9, 28
- TCA cycle periphery: 9, 19
- Lysine degradation (L-pipecolate pathway): 9, 7
- Boundary conditions - essential amino acids: 9, 0
- Pentose phosphate pathway: 8, 14
- Fatty acid elongation in mitochondria: 7, 4
- Cysteine degradation II: 7, 9
- Folate cytosolic: 7, 9
- Folate mitochondrial: 7, 10
- Alcohol metabolism: 7, 18
- Carnitine shuttle: 6, 24
- Isoleucine degradation: 6, 13
- Valine degradation: 6, 20
- Arginine degradation: 6, 15
- Glycine degradation: 6, 10
- Tyrosine degradation: 6, 12
- Cytosolic misc: 5, 28
- Malate aspartate shuttle: 5, 12
- Leucine degradation: 5, 18
- Propanoate metabolism: 5, 12
- Lysine degradation (saccharopine pathway): 5, 6
- Serine and glycine biosynthesis: 5, 10
- ROS defense: 5, 9
- Boundary conditions - alternative fuels: 5, 0
- Methionine degradation: 4, 10
- Proline synthesis: 4, 4
- Ornithine degradation (cytosolic): 4, 7
- Histidine degradation: 4, 8
- Urea Cycle: 4, 8
- Pyrimidine synthesis: 4, 4
- Glycolysis: 3, 16
- Gluconeogenesis: 3, 8
- Cysteine degradation I: 3, 5
- GABA shunt: 3, 5
- Glycine cleavage system (GCS): 3, 6
- Beta-alanine degradation: 3, 4
- Purine Nucleotide Cycle: 3, 8
- Haem Degradation: 3, 7
- Mitochondrial transport - lipids: 3, 26
- Boundary Conditions - Lipids: 3, 0
- Reductive carboxylation: 2, 4
- Glycerol phosphate shuttle: 2, 6
- Ketone bodies - degradation: 2, 4
- Propanoate synthesis: 2, 4
- Threonine degradation: 2, 4
- Threonine and Methionine degradation: 2, 10
- Methionine and Serine degradation: 2, 4
- Tryptophan / Lysine Metabolism: 2, 8
- Glutamate degradation/synthesis: 2, 3
- Glutamate degradation/synthesis - cytosolic: 2, 2
- Citrulline biosynthesis: 2, 4
- NOS Signalling: 2, 2
- Glutathione degradation: 2, 6
- Glutathione synthesis: 2, 4
- Phenylalanine degradation: 2, 4
- Creatine ATP buffer: 2, 6
- Objective Function - ATP: 1, 0
- Objective Function - Heme: 1, 0
- Objective Function - Lipid synthesis: 1, 0
- Objective Function - Protein Synthesis: 1, 0
- Electron transport chain CI: 1, 91
- Electron transport chain CII: 1, 6
- Electron transport chain CIII: 1, 22
- Electron transport chain CIV: 1, 38
- Electron transport chain CV: 1, 35
- Reductive carboxylation / Acetyl-CoA production for biosynthesis: 1, 2
- FA and ketone body metabolism / Ketogenesis: 1, 2
- Butanoate metabolism: 1, 3
- Ketogenesis: 1, 2
- Ketogenesis / Leucine degradation: 1, 2
- Cysteine degradation III: 1, 2
- Proline degradation: 1, 2
- Proline degradation/synthesis: 1, 1
- Proline / ornithine degradation: 1, 2
- Ornithine degradation: 1, 2
- GABA shunt - transport: 1, 0
- Glutamine synthesis: 1, 2
- Glutamine degradation: 1, 4
- Glutamine degradation - cytosolic: 1, 4
- Serine degradation: 1, 6
- Asparagine synthesis: 1, 2
- Asparagine degradation: 1, 2
- Beta-alanine synthesis: 1, 2
- Acetate production: 1, 2